filtered-Reactions.tbl (DriesClose/Validation-PaRMMoSaHN): polyhydroxybutanoate biosynthesis
Organism: an organism or community that the file does not name
11 reactions and 3 genes.

reaction | equation | compartment | EC | gene rule | PMID
rxn00178_c0: Acetyl-CoA:acetyl-CoA C-acetyltransferase | 2 Acetyl-CoA <-> CoA + Acetoacetyl-CoA | cytosol | 2.3.1.16, 2.3.1.9 | EABAIN_08110 or EABAIN_09725 | -
rxn01453_c0: (R)-3-Hydroxybutanoyl-CoA:NADP+ oxidoreductase | H+ + NADPH + Acetoacetyl-CoA -> NADP + (R)-3-Hydroxybutanoyl-CoA | cytosol | 1.1.1.36 | EABAIN_04195 | -
rxn03861_c0: (S)-3-Hydroxybutanoyl-CoA:NADP+ oxidoreductase | 2 H+ + NADPH + Acetoacetyl-CoA -> NADP + 3-Hydroxybutanoyl-CoA | cytosol | 1.1.1.36 | EABAIN_04195 | -
rxn11381_c0: 3_Hydroxybutyryl_CoA_reductase | NAD + M_3_Hydroxybutyryl_CoA <-> 2 H+ + NADH + Acetoacetyl-CoA | cytosol | 1.1.1.36 | EABAIN_04195 | -
rxn00874_c0: butanoyl-CoA:acetyl-CoA C-butanoyltransferase | Acetyl-CoA + Butyryl-CoA <-> CoA + 3-Oxohexanoyl-CoA | cytosol | 2.3.1.9, 2.3.1.16 | EABAIN_08110 or EABAIN_09725 | -
rxn12770_c0: (3R)-3-Hydroxyacyl-CoA:NADP+ oxidoreductase | H+ + NADPH + 3-Oxohexanoyl-CoA <-> NADP + (R)-Hydroxyhexanoyl-CoA | cytosol | 1.1.1.36 | EABAIN_04195 | -
rxn06038_c0: (3R)-3-Hydroxyacyl-CoA:NADP+ oxidoreductase | NADP + (R)-3-Hydroxyacyl-CoA <-> H+ + NADPH + 3-Oxoacyl-CoA | cytosol | 1.1.1.36 | EABAIN_04195 | -
rxn12767_c0: (3R)-3-Hydroxyacyl-CoA:NADP+ oxidoreductase | H+ + NADPH + 3-Oxodecanoyl-CoA <-> NADP + (R)-Hydroxydecanoyl-CoA | cytosol | 1.1.1.36 | EABAIN_04195 | -
rxn12768_c0: (R)-Hydroxyacyl-CoA:NADP oxidoreductase | H+ + NADPH + 3-Oxododecanoyl-CoA <-> NADP + (R)-3-Hydroxydodecanoyl-CoA | cytosol | 1.1.1.36 | EABAIN_04195 | -
rxn12769_c0: (3R)-3-Hydroxyacyl-CoA:NADP+ oxidoreductase | H+ + NADPH + 3-Oxotetradecanoyl-CoA <-> NADP + (R)-3-hydroxytetradecanoyl-coa | cytosol | 1.1.1.36 | EABAIN_04195 | -
rxn12771_c0: (3R)-3-Hydroxyacyl-CoA:NADP+ oxidoreductase | H+ + NADPH + 3-Oxooctanoyl-CoA <-> NADP + (R)-Hydroxyoctanoyl-CoA | cytosol | 1.1.1.36 | EABAIN_04195 | -

Genes: EABAIN_08110, EABAIN_09725, EABAIN_04195